A KEGG organism pathway
Organism: Prochlorococcus marinus MIT 9211 (Prokaryotes > Bacteria > Cyanobacteriota > Prochlorococcus) (part 1 of 2)
Genes are placed on KEGG's reference pathway by orthology. The organism may not use every step.

## Reaction sequence 1
(1) L-Glutamate => L-Glutamyl-tRNA(Glu). tRNA(Glu) + L-Glutamate + ATP <=> L-Glutamyl-tRNA(Glu) + Diphosphate + AMP (R05578, EC 6.1.1.17). Catalysed by glutamyl-tRNA synthetase: gltX (P9211_04741), P9211_13731.
(2) L-Glutamyl-tRNA(Glu) => (S)-4-Amino-5-oxopentanoate. L-Glutamyl-tRNA(Glu) + NADPH + H+ <=> (S)-4-Amino-5-oxopentanoate + tRNA(Glu) + NADP+ (R04109, EC 1.2.1.70). Catalysed by glutamyl-tRNA reductase: hemA (P9211_09941).
(3) (S)-4-Amino-5-oxopentanoate => 5-Aminolevulinate. 5-Aminolevulinate <=> (S)-4-Amino-5-oxopentanoate (R02272, EC 5.4.3.8). Catalysed by glutamate-1-semialdehyde 2,1-aminomutase: hemL (P9211_04841).
(4) 5-Aminolevulinate => Porphobilinogen. 2 5-Aminolevulinate <=> Porphobilinogen + 2 H2O (R00036, EC 4.2.1.24). Catalysed by porphobilinogen synthase: hemB (P9211_02361).
(5) Porphobilinogen => Hydroxymethylbilane. 4 Porphobilinogen + H2O <=> Hydroxymethylbilane + 4 Ammonia (R00084, EC 2.5.1.61). Catalysed by hydroxymethylbilane synthase: hemC (P9211_04951).
(6) Hydroxymethylbilane => Uroporphyrinogen III. Hydroxymethylbilane <=> Uroporphyrinogen III + H2O (R03165, EC 4.2.1.75). Catalysed by uroporphyrinogen-III synthase: hemD (P9211_01291).
(7) Uroporphyrinogen III => Coproporphyrinogen III. Uroporphyrinogen III <=> Coproporphyrinogen III + 4 CO2 (R03197, EC 4.1.1.37). Catalysed by uroporphyrinogen decarboxylase: hemE (P9211_10691).
(8) Coproporphyrinogen III => Protoporphyrinogen IX. Coproporphyrinogen III + Oxygen <=> Protoporphyrinogen IX + 2 CO2 + 2 H2O (R03220, EC 1.3.3.3). Catalysed by coproporphyrinogen III oxidase: hemF (P9211_17021).
(9) Protoporphyrinogen IX => Protoporphyrin. Protoporphyrinogen IX + 3 Acceptor <=> Protoporphyrin + 3 Reduced acceptor (R12605, EC 1.3.99.-). Catalysed by protoporphyrinogen IX oxidase: P9211_08831.
(10) Protoporphyrin => Heme. Protoporphyrin + Fe2+ <=> Heme + 2 H+ (R00310, EC 4.98.1.1). Catalysed by protoporphyrin/coproporphyrin ferrochelatase: hemH (P9211_05281).

## Reaction sequence 2
(1) Malonyl-[acyl-carrier protein] => Malonyl-[acp] methyl ester. S-Adenosyl-L-methionine + Malonyl-[acyl-carrier protein] <=> S-Adenosyl-L-homocysteine + Malonyl-[acp] methyl ester (R09543, EC 2.1.1.197). Catalysed by malonyl-CoA O-methyltransferase: P9211_15901.
(2) Malonyl-[acp] methyl ester => 3-Ketoglutaryl-[acp] methyl ester. Malonyl-[acp] methyl ester + Malonyl-[acyl-carrier protein] <=> 3-Ketoglutaryl-[acp] methyl ester + CO2 + Acyl-carrier protein (R10115, EC 2.3.1.179). Catalysed by 3-oxoacyl-[acyl-carrier-protein] synthase II: fabF (P9211_17341).
(3) 3-Ketoglutaryl-[acp] methyl ester => 3-Hydroxyglutaryl-[acp] methyl ester. 3-Ketoglutaryl-[acp] methyl ester + NADPH + H+ <=> 3-Hydroxyglutaryl-[acp] methyl ester + NADP+ (R10116, EC 1.1.1.100). Catalysed by 3-oxoacyl-[acyl-carrier protein] reductase: P9211_04541.
(4) 3-Hydroxyglutaryl-[acp] methyl ester => Enoylglutaryl-[acp] methyl ester. 3-Hydroxyglutaryl-[acp] methyl ester <=> Enoylglutaryl-[acp] methyl ester + H2O (R10117, EC 4.2.1.59). Catalysed by 3-hydroxyacyl-[acyl-carrier-protein] dehydratase: fabZ (P9211_13901).
(5) Enoylglutaryl-[acp] methyl ester => Glutaryl-[acp] methyl ester. Enoylglutaryl-[acp] methyl ester + NADPH + H+ <=> Glutaryl-[acp] methyl ester + NADP+ (R10118, EC 1.3.1.10). Catalysed by enoyl-[acyl-carrier protein] reductase I: fabI (P9211_03091).
(6) Glutaryl-[acp] methyl ester => 3-Ketopimeloyl-[acp] methyl ester. Glutaryl-[acp] methyl ester + Malonyl-[acyl-carrier protein] <=> 3-Ketopimeloyl-[acp] methyl ester + CO2 + Acyl-carrier protein (R10119, EC 2.3.1.179). Catalysed by 3-oxoacyl-[acyl-carrier-protein] synthase II: fabF.
(7) 3-Ketopimeloyl-[acp] methyl ester => 3-Hydroxypimeloyl-[acp] methyl ester. 3-Ketopimeloyl-[acp] methyl ester + NADPH + H+ <=> 3-Hydroxypimeloyl-[acp] methyl ester + NADP+ (R10120, EC 1.1.1.100). Catalysed by 3-oxoacyl-[acyl-carrier protein] reductase: P9211_04541.
(8) 3-Hydroxypimeloyl-[acp] methyl ester => Enoylpimeloyl-[acp] methyl ester. 3-Hydroxypimeloyl-[acp] methyl ester <=> Enoylpimeloyl-[acp] methyl ester + H2O (R10121, EC 4.2.1.59). Catalysed by 3-hydroxyacyl-[acyl-carrier-protein] dehydratase: fabZ.
(9) Enoylpimeloyl-[acp] methyl ester => Pimeloyl-[acyl-carrier protein] methyl ester. Enoylpimeloyl-[acp] methyl ester + NADPH + H+ <=> Pimeloyl-[acyl-carrier protein] methyl ester + NADP+ (R10122, EC 1.3.1.10). Catalysed by enoyl-[acyl-carrier protein] reductase I: fabI.
(10) Pimeloyl-[acyl-carrier protein] methyl ester => Pimeloyl-[acyl-carrier protein]. Pimeloyl-[acyl-carrier protein] methyl ester + H2O <=> Pimeloyl-[acyl-carrier protein] + Methanol (R09725, EC 3.1.1.85). Catalysed by pimeloyl-[acyl-carrier protein] methyl ester esterase: P9211_15891.

## Reaction sequence 3
(1) UMP <=> UDP. ATP + UMP <=> ADP + UDP (R00158, EC 2.7.4.22). Catalysed by uridylate kinase: pyrH (P9211_05241).
(2) UDP <=> UTP. ATP + UDP <=> ADP + UTP (R00156, EC 2.7.4.6). Catalysed by nucleoside-diphosphate kinase: ndk (P9211_00531).
(3) UTP => CTP. ATP + UTP + Ammonia <=> ADP + Orthophosphate + CTP (R00571, EC 6.3.4.2). Catalysed by CTP synthase: pyrG (P9211_18211). Alternatively: ATP + UTP + L-Glutamine + H2O <=> ADP + Orthophosphate + CTP + L-Glutamate (R00573, EC 6.3.4.2). Catalysed by CTP synthase: pyrG.
(4) CTP <=> CDP. ATP + CDP <=> ADP + CTP (R00570, EC 2.7.4.6). Catalysed by nucleoside-diphosphate kinase: ndk.

## Reaction sequence 4
(1) L-Aspartate => Iminoaspartate. L-Aspartate + Oxygen <=> Iminoaspartate + Hydrogen peroxide (R00481, EC 1.4.3.16). Catalysed by L-aspartate oxidase: nadB (P9211_01131).
(2) Iminoaspartate => Quinolinate. Quinolinate + 2 H2O + Orthophosphate <=> Iminoaspartate + Glycerone phosphate (R04292, EC 2.5.1.72). Catalysed by quinolinate synthase: nadA (P9211_07931).
(3) Quinolinate => Nicotinate D-ribonucleotide. Nicotinate D-ribonucleotide + Diphosphate + CO2 <=> Quinolinate + 5-Phospho-alpha-D-ribose 1-diphosphate (R03348, EC 2.4.2.19). Catalysed by nicotinate-nucleotide pyrophosphorylase (carboxylating): nadC (P9211_02061).
(4) Nicotinate D-ribonucleotide => Deamino-NAD+. ATP + Nicotinate D-ribonucleotide <=> Diphosphate + Deamino-NAD+ (R03005, EC 2.7.7.18). Catalysed by nicotinate-nucleotide adenylyltransferase: nadD (P9211_15641).
(5) Deamino-NAD+ => NAD+. ATP + Deamino-NAD+ + L-Glutamine + H2O <=> AMP + Diphosphate + NAD+ + L-Glutamate (R00257, EC 6.3.5.1). Catalysed by NAD+ synthase (glutamine-hydrolysing): nadE (P9211_15651).

## Reaction sequence 5
(1) Pantothenate => D-4'-Phosphopantothenate. ATP + Pantothenate <=> ADP + D-4'-Phosphopantothenate (R03018, EC 2.7.1.33). Catalysed by type III pantothenate kinase: P9211_00891.
(2) D-4'-Phosphopantothenate => (R)-4'-Phosphopantothenoyl-L-cysteine. CTP + D-4'-Phosphopantothenate + L-Cysteine <=> CMP + Diphosphate + (R)-4'-Phosphopantothenoyl-L-cysteine (R04231, EC 6.3.2.5). Catalysed by phosphopantothenoylcysteine decarboxylase / phosphopantothenate---cysteine ligase: dfp (P9211_02511).
(3) (R)-4'-Phosphopantothenoyl-L-cysteine => Pantetheine 4'-phosphate. (R)-4'-Phosphopantothenoyl-L-cysteine <=> Pantetheine 4'-phosphate + CO2 (R03269, EC 4.1.1.36). Catalysed by phosphopantothenoylcysteine decarboxylase / phosphopantothenate---cysteine ligase: dfp.
(4) Pantetheine 4'-phosphate => Dephospho-CoA. ATP + Pantetheine 4'-phosphate <=> Diphosphate + Dephospho-CoA (R03035, EC 2.7.7.3). Catalysed by pantetheine-phosphate adenylyltransferase: coaD (P9211_08801).
(5) Dephospho-CoA => CoA. ATP + Dephospho-CoA <=> ADP + CoA (R00130, EC 2.7.1.24). Catalysed by dephospho-CoA kinase: coaE (P9211_00561).

## Reaction sequence 6
(1) Pimeloyl-[acyl-carrier protein] => 8-Amino-7-oxononanoate. Pimeloyl-[acyl-carrier protein] + L-Alanine <=> 8-Amino-7-oxononanoate + Acyl-carrier protein + CO2 (R10124, EC 2.3.1.47). Catalysed by 8-amino-7-oxononanoate synthase: bioF (P9211_15881).
(2) New starting compound: Pimeloyl-CoA => 8-Amino-7-oxononanoate. Pimeloyl-CoA + L-Alanine <=> 8-Amino-7-oxononanoate + CoA + CO2 (R03210, EC 2.3.1.47). Catalysed by 8-amino-7-oxononanoate synthase: bioF.
(3) 8-Amino-7-oxononanoate => 7,8-Diaminononanoate. S-Adenosyl-L-methionine + 8-Amino-7-oxononanoate <=> S-Adenosyl-4-methylthio-2-oxobutanoate + 7,8-Diaminononanoate (R03231, EC 2.6.1.62). Catalysed by adenosylmethionine---8-amino-7-oxononanoate aminotransferase: bioA (P9211_15921).
(4) 7,8-Diaminononanoate => Dethiobiotin. ATP + 7,8-Diaminononanoate + CO2 <=> ADP + Orthophosphate + Dethiobiotin (R03182, EC 6.3.3.3). Catalysed by dethiobiotin synthetase: bioD (P9211_15911).
(5) Dethiobiotin => Biotin. Dethiobiotin + Sulfur donor + 2 S-Adenosyl-L-methionine + 2 e- + 2 H+ <=> Biotin + 2 L-Methionine + 2 5'-Deoxyadenosine (R01078, EC 2.8.1.6). Catalysed by biotin synthase: bioB (P9211_10931).

## Reaction sequence 7
(1) IMP => N6-(1,2-Dicarboxyethyl)-AMP. GTP + IMP + L-Aspartate <=> GDP + Orthophosphate + N6-(1,2-Dicarboxyethyl)-AMP (R01135, EC 6.3.4.4). Catalysed by adenylosuccinate synthase: purA (P9211_05071).
(2) N6-(1,2-Dicarboxyethyl)-AMP => AMP. N6-(1,2-Dicarboxyethyl)-AMP <=> Fumarate + AMP (R01083, EC 4.3.2.2). Catalysed by adenylosuccinate lyase: purB (P9211_15851).
(3) AMP => ADP. ATP + AMP <=> 2 ADP (R00127, EC 2.7.4.3). Catalysed by adenylate kinase: adk (P9211_16591).
(4) ADP => ATP. ATP + NDP <=> ADP + Nucleoside triphosphate (R00331, EC 2.7.4.6). Catalysed by nucleoside-diphosphate kinase: ndk.

## Reaction sequence 8
(1) Octanoyl-[acp] => [Lipoyl-carrier protein E2]-N6-octanoyl-L-lysine. Octanoyl-[acp] + Lipoyl-carrier protein E2 <=> [Lipoyl-carrier protein E2]-N6-octanoyl-L-lysine + Acyl-carrier protein (R12427, EC 2.3.1.181). Catalysed by lipoyl(octanoyl) transferase: lipB (P9211_03991).
(2) [Lipoyl-carrier protein E2]-N6-octanoyl-L-lysine => Enzyme N6-(dihydrolipoyl)lysine. [Lipoyl-carrier protein E2]-N6-octanoyl-L-lysine + [Fe-S] cluster scaffold protein carrying a [4Fe-4S]2+ cluster + 2 S-Adenosyl-L-methionine + 2 Reduced [2Fe-2S] ferredoxin + 8 H+ <=> Enzyme N6-(dihydrolipoyl)lysine + [Fe-S] cluster scaffold protein + 2 Hydrogen sulfide + 4 Fe2+ + 2 L-Methionine + 2 5'-Deoxyadenosine + 2 Oxidized [2Fe-2S] ferredoxin (R12423, EC 2.8.1.8). Catalysed by lipoyl synthase: P9211_10901, P9211_16371.
(3) From the substrate of step 1: Octanoyl-[acp] => [Glycine cleavage system H]-N6-octanoyl-L-lysine. Octanoyl-[acp] + Glycine cleavage system H <=> [Glycine cleavage system H]-N6-octanoyl-L-lysine + Acyl-carrier protein (R12428, EC 2.3.1.181). Catalysed by lipoyl(octanoyl) transferase: lipB.
(4) [Glycine cleavage system H]-N6-octanoyl-L-lysine => Dihydrolipoylprotein. [Glycine cleavage system H]-N6-octanoyl-L-lysine + [Fe-S] cluster scaffold protein carrying a [4Fe-4S]2+ cluster + 2 S-Adenosyl-L-methionine + 2 Reduced [2Fe-2S] ferredoxin + 8 H+ <=> Dihydrolipoylprotein + [Fe-S] cluster scaffold protein + 2 Hydrogen sulfide + 4 Fe2+ + 2 L-Methionine + 2 5'-Deoxyadenosine + 2 Oxidized [2Fe-2S] ferredoxin (R12424, EC 2.8.1.8). Catalysed by lipoyl synthase: P9211_10901, P9211_16371.

## Reaction sequence 9 (genes listed for only part of it)
(1) Uroporphyrinogen III => Precorrin 2. 2 S-Adenosyl-L-methionine + Uroporphyrinogen III <=> 2 S-Adenosyl-L-homocysteine + Precorrin 2 (R03194, EC 2.1.1.107). Catalysed by uroporphyrin-III C-methyltransferase: cysG (P9211_18271).
(2) Precorrin 2 => Sirohydrochlorin. Reaction R03947. No gene is listed for this step.
(3) Sirohydrochlorin => Cobalt-sirohydrochlorin. Sirohydrochlorin + Cobalt ion <=> Cobalt-sirohydrochlorin + 2 H+ (R05807, EC 4.99.1.3). Catalysed by sirohydrochlorin cobaltochelatase: P9211_07571.
(4) Cobalt-sirohydrochlorin => Cobalt-factor III. Cobalt-sirohydrochlorin + S-Adenosyl-L-methionine <=> Cobalt-factor III + S-Adenosyl-L-homocysteine (R05808, EC 2.1.1.151). Catalysed by precorrin-2/cobalt-factor-2 C20-methyltransferase: cobI_cbiL (P9211_03851).
(5) Cobalt-factor III => Cobalt-precorrin 4. S-Adenosyl-L-methionine + Cobalt-factor III + Reduced acceptor <=> S-Adenosyl-L-homocysteine + Cobalt-precorrin 4 + Acceptor (R11580, EC 2.1.1.272). Catalysed by cobalt-precorrin 5A hydrolase / cobalt-factor III methyltransferase / precorrin-3B C17-methyltransferase: cobJ (P9211_16381).
(6) Cobalt-precorrin 4 => Cobalt-precorrin 5A. Cobalt-precorrin 4 + S-Adenosyl-L-methionine <=> Cobalt-precorrin 5A + S-Adenosyl-L-homocysteine (R05810, EC 2.1.1.271). Catalysed by precorrin-4/cobalt-precorrin-4 C11-methyltransferase: cobM (P9211_04601).
(7) Cobalt-precorrin 5A => Cobalt-precorrin 5B. Cobalt-precorrin 5A + H2O <=> Cobalt-precorrin 5B + Acetaldehyde (R07772, EC 3.7.1.12). Catalysed by cobalt-precorrin 5A hydrolase / cobalt-factor III methyltransferase / precorrin-3B C17-methyltransferase: cobJ.
(8) Cobalt-precorrin 5B => Cobalt-precorrin 6. Cobalt-precorrin 5B + S-Adenosyl-L-methionine <=> Cobalt-precorrin 6 + S-Adenosyl-L-homocysteine (R07773, EC 2.1.1.195). Catalysed by cobalt-precorrin-5B (C1)-methyltransferase: cbiD (P9211_00361).
(9) Cobalt-precorrin 6 => Cobalt-dihydro-precorrin 6. Reaction R05812. No gene is listed for this step.
(10) Cobalt-dihydro-precorrin 6 => Cobalt-precorrin 7. Cobalt-dihydro-precorrin 6 + S-Adenosyl-L-methionine <=> Cobalt-precorrin 7 + S-Adenosyl-L-homocysteine + CO2 (R07774, EC 2.1.1.196). Catalysed by precorrin-6B C5,15-methyltransferase / cobalt-precorrin-6B C5,C15-methyltransferase: cobL (P9211_13121).
(11) Cobalt-precorrin 7 => Cobalt-precorrin 8. Cobalt-precorrin 7 + S-Adenosyl-L-methionine <=> Cobalt-precorrin 8 + S-Adenosyl-L-homocysteine (R07775, EC 2.1.1.289). Catalysed by precorrin-6B C5,15-methyltransferase / cobalt-precorrin-6B C5,C15-methyltransferase: cobL.
(12) Cobalt-precorrin 8 <=> Cobyrinate (R05814, EC 5.4.99.60). Catalysed by precorrin-8X/cobalt-precorrin-8 methylmutase: cobH (P9211_17721).
(13) Cobyrinate => Cob(II)yrinate a,c diamide. Cobyrinate + 2 L-Glutamine + 2 ATP + 2 H2O <=> Cob(II)yrinate a,c diamide + 2 L-Glutamate + 2 ADP + 2 Orthophosphate (R05815, EC 6.3.5.11). Catalysed by cobyrinic acid a,c-diamide synthase: cobB (P9211_11161).

## Reaction sequence 10 (genes listed for only part of it)
(1) Chorismate <=> Isochorismate (R01717, EC 5.4.4.2). Catalysed by menaquinone-specific isochorismate synthase: menF (P9211_01951).
(2) Isochorismate => 2-Succinyl-5-enolpyruvyl-6-hydroxy-3-cyclohexene-1-carboxylate. Isochorismate + 2-Oxoglutarate <=> 2-Succinyl-5-enolpyruvyl-6-hydroxy-3-cyclohexene-1-carboxylate + CO2 (R08165, EC 2.2.1.9). Catalysed by 2-succinyl-5-enolpyruvyl-6-hydroxy-3-cyclohexene-1-carboxylate synthase: menD (P9211_10431).
(3) 2-Succinyl-5-enolpyruvyl-6-hydroxy-3-cyclohexene-1-carboxylate => (1R,6R)-6-Hydroxy-2-succinylcyclohexa-2,4-diene-1-carboxylate. Reaction R08166. No gene is listed for this step.
(4) (1R,6R)-6-Hydroxy-2-succinylcyclohexa-2,4-diene-1-carboxylate => 2-Succinylbenzoate. 2-Succinylbenzoate + H2O <=> (1R,6R)-6-Hydroxy-2-succinylcyclohexa-2,4-diene-1-carboxylate (R04031, EC 4.2.1.113). Catalysed by o-succinylbenzoate synthase: menC (P9211_01931).
(5) 2-Succinylbenzoate => 2-Succinylbenzoyl-CoA. ATP + 2-Succinylbenzoate + CoA <=> AMP + Diphosphate + 2-Succinylbenzoyl-CoA (R04030, EC 6.2.1.26). Catalysed by o-succinylbenzoate---CoA ligase: menE (P9211_01921).
(6) 2-Succinylbenzoyl-CoA => 1,4-Dihydroxy-2-naphthoyl-CoA. 2-Succinylbenzoyl-CoA <=> 1,4-Dihydroxy-2-naphthoyl-CoA + H2O (R07263, EC 4.1.3.36). Catalysed by naphthoate synthase: menB (P9211_10421).
(7) 1,4-Dihydroxy-2-naphthoyl-CoA => 1,4-Dihydroxy-2-naphthoate. 1,4-Dihydroxy-2-naphthoyl-CoA + H2O <=> 1,4-Dihydroxy-2-naphthoate + CoA (R07262, EC 3.1.2.28). Catalysed by 1,4-dihydroxy-2-naphthoyl-CoA hydrolase: P9211_01911.
(8) 1,4-Dihydroxy-2-naphthoate => 2-Carboxy-1,4-naphthoquinone. Reaction R12254. No gene is listed for this step.
(9) 2-Carboxy-1,4-naphthoquinone + Phytyl diphosphate => 2-Phytyl-1,4-naphthoquinone. Phytyl diphosphate + 2-Carboxy-1,4-naphthoquinone <=> 2-Phytyl-1,4-naphthoquinone + Diphosphate + CO2 (R12255, EC 2.5.1.130). Catalysed by 2-carboxy-1,4-naphthoquinone phytyltransferase: menA (P9211_01941).
(10) 2-Phytyl-1,4-naphthoquinone => Demethylphylloquinol. 2-Phytyl-1,4-naphthoquinone + NADPH + H+ <=> Demethylphylloquinol + NADP+ (R11061, EC 1.6.5.12). Catalysed by demethylphylloquinone reductase: P9211_00911.
(11) Demethylphylloquinol => Phylloquinol. Demethylphylloquinol + S-Adenosyl-L-methionine <=> Phylloquinol + S-Adenosyl-L-homocysteine (R04994, EC 2.1.1.329). Catalysed by demethylphylloquinol methyltransferase: ubiE (P9211_04271).

## Reaction sequence 11 (genes listed for only part of it)
(1) GTP => 2,5-Diamino-6-(5-phospho-D-ribosylamino)pyrimidin-4(3H)-one. GTP + 4 H2O <=> Formate + 2,5-Diamino-6-(5-phospho-D-ribosylamino)pyrimidin-4(3H)-one + 2 Orthophosphate (R00425, EC 3.5.4.25). Catalysed by 3,4-dihydroxy 2-butanone 4-phosphate synthase / GTP cyclohydrolase II: ribB (P9211_08711).
(2) 2,5-Diamino-6-(5-phospho-D-ribosylamino)pyrimidin-4(3H)-one => 5-Amino-6-(5'-phosphoribosylamino)uracil. 2,5-Diamino-6-(5-phospho-D-ribosylamino)pyrimidin-4(3H)-one + H2O <=> 5-Amino-6-(5'-phosphoribosylamino)uracil + Ammonia (R03459, EC 3.5.4.26). Catalysed by diaminohydroxyphosphoribosylaminopyrimidine deaminase / 5-amino-6-(5-phosphoribosylamino)uracil reductase: P9211_13081.
(3) 5-Amino-6-(5'-phosphoribosylamino)uracil => 5-Amino-6-(5'-phospho-D-ribitylamino)uracil. 5-Amino-6-(5'-phospho-D-ribitylamino)uracil + NADP+ <=> 5-Amino-6-(5'-phosphoribosylamino)uracil + NADPH + H+ (R03458, EC 1.1.1.193). Catalysed by diaminohydroxyphosphoribosylaminopyrimidine deaminase / 5-amino-6-(5-phosphoribosylamino)uracil reductase: P9211_13081.
(4) 5-Amino-6-(5'-phospho-D-ribitylamino)uracil => 5-Amino-6-(1-D-ribitylamino)uracil. Reaction R07280. No gene is listed for this step.
(5) New starting compound: D-Ribulose 5-phosphate => L-3,4-Dihydroxybutan-2-one 4-phosphate. D-Ribulose 5-phosphate <=> L-3,4-Dihydroxybutan-2-one 4-phosphate + Formate (R07281, EC 4.1.99.12). Catalysed by 3,4-dihydroxy 2-butanone 4-phosphate synthase / GTP cyclohydrolase II: ribB.
(6) 5-Amino-6-(1-D-ribitylamino)uracil + L-3,4-Dihydroxybutan-2-one 4-phosphate => 6,7-Dimethyl-8-(D-ribityl)lumazine. 5-Amino-6-(1-D-ribitylamino)uracil + L-3,4-Dihydroxybutan-2-one 4-phosphate <=> 6,7-Dimethyl-8-(D-ribityl)lumazine + 2 H2O + Orthophosphate (R04457, EC 2.5.1.78). Catalysed by 6,7-dimethyl-8-ribityllumazine synthase: ribH (P9211_17691).
(7) 6,7-Dimethyl-8-(D-ribityl)lumazine => Riboflavin. 2 6,7-Dimethyl-8-(D-ribityl)lumazine <=> Riboflavin + 5-Amino-6-(1-D-ribitylamino)uracil (R00066, EC 2.5.1.9). Catalysed by riboflavin synthase: ribE (P9211_04391).
(8) Riboflavin => FMN. ATP + Riboflavin <=> ADP + FMN (R00549, EC 2.7.1.26). Catalysed by riboflavin kinase / FMN adenylyltransferase: ribF (P9211_13171).

Name of this pathway: Biosynthesis of cofactors - Prochlorococcus marinus MIT 9211
KEGG pathway pmj01240
Class: Pathway map
